One subsystem of blankName (saracardoso/Metabolic_Models), a genome-scale metabolic model of Homo sapiens: 27 reactions and 21 genes.

1. MAR01440, EC 1.1.1.34
   2 H+ + HMG-CoA + 2 NADPH → (R)-mevalonate + CoA + 2 NADP+  (cytosol)
   Genes: HMGCR
   Evidence: PMID 10698924, 11108725, 12454262, 3745272, 3883347 Closed in the default model.

2. MAR01445, EC 2.7.1.36
   (R)-mevalonate + ATP → (R)-5-phosphomevalonate + ADP + H+  (cytosol)
   Genes: MVK
   Evidence: PMID 1377680, 14730012, 11108725, 11111075, 12121718, 14730012, 17180682, 7904598

3. MAR01448, EC 2.7.4.2
   (R)-5-diphosphomevalonate + ADP ⇌ (R)-5-phosphomevalonate + ATP  (cytosol)
   Genes: PMVK
   Evidence: PMID 16519518, 14729858, 10191291, 11108725, 12121718, 14729858, 17180682, 8663599

4. MAR01454, EC 5.3.3.2
   isopentenyl-pPP → dimethylallyl-PP  (cytosol)
   Genes: IDI1 or IDI2
   Evidence: PMID 8806705, 11108725, 12121718, 17180682, 8806705 Closed in the default model.

5. MAR01465, EC 2.5.1.21
   PPi + presqualene-PP ⇌ 2 farnesyl-PP  (cytosol)
   Genes: FDFT1
   Evidence: PMID 10896663, 11108725, 1527001, 17180682, 7864626, 8509416

6. MAR01467, EC 2.5.1.21
   H+ + NADPH + presqualene-PP → NADP+ + PPi + squalene  (cytosol)
   Genes: FDFT1
   Evidence: PMID 10896663, 10449533, 1527001, 7864626, 8509416

7. MAR01470, EC 1.14.13.132
   H+ + NADPH + O2 + squalene → H2O + NADP+ + squalene 2,3-oxide  (cytosol)
   Genes: SQLE
   Evidence: PMID 10666321, 10484604, 10666321, 11108725, 7946524, 8993542

8. MAR01473, EC 5.4.99.7
   squalene 2,3-oxide → lanosterol  (cytosol)
   Genes: LSS
   Evidence: PMID 8593458, 5918048, 10484604, 11108725, 7639730, 7946524, 8993542

9. MAR01477, EC 1.14.13.70
   H+ + lanosterol + NADPH + O2 → 4,4-dimethyl-14alpha-hydroxymethyl-5alpha-cholesta-8,24-dien-3beta-ol + H2O + NADP+  (cytosol)
   Genes: CYP51A1 Closed in the default model.

10. MAR01478, EC 1.14.13.70
   4,4-dimethyl-14alpha-hydroxymethyl-5alpha-cholesta-8,24-dien-3beta-ol + H+ + NADPH + O2 → 4,4-dimethyl-14alpha-formyl-5alpha-cholesta-8,24-dien-3beta-ol + 2 H2O + NADP+  (cytosol)
   Genes: CYP51A1 Closed in the default model.

11. MAR01479, EC 1.14.13.70
   4,4-dimethyl-14alpha-formyl-5alpha-cholesta-8,24-dien-3beta-ol + NADPH + O2 → 4,4-dimethyl-5alpha-cholesta-8,14,24-trien-3beta-ol + formate + H2O + NADP+  (cytosol)
   Genes: CYP51A1
   Evidence: PMID 11111101 Closed in the default model.

12. MAR01484, EC 1.3.1.70
   4,4-dimethyl-5alpha-cholesta-8,14,24-trien-3beta-ol + H+ + NADPH → 14-demethyllanosterol + NADP+  (cytosol)
   Genes: LBR or TM7SF2
   Evidence: PMID 16784888, 11969204, 7946524

13. MAR01490, EC 1.14.13.72
   14-demethyllanosterol + H+ + NADPH + O2 → 4alpha-hydroxymethyl-4beta-methyl-5alpha-cholesta-8,24-dien-3beta-ol + H2O + NADP+  (cytosol)
   Genes: MSMO1 or FAXDC2

14. MAR01493, EC 1.14.13.72
   4alpha-hydroxymethyl-4beta-methyl-5alpha-cholesta-8,24-dien-3beta-ol + H+ + NADPH + O2 → 4alpha-formyl-4beta-methyl-5alpha-cholesta-8,24-dien-3beta-ol + 2 H2O + NADP+  (cytosol)
   Genes: MSMO1 or FAXDC2

15. MAR01494, EC 1.14.13.72
   4alpha-formyl-4beta-methyl-5alpha-cholesta-8,24-dien-3beta-ol + H+ + NADPH + O2 → 4alpha-carboxy-4beta-methyl-5alpha-cholesta-8,24-dien-3beta-ol + H2O + NADP+  (cytosol)
   Genes: MSMO1 or FAXDC2

16. MAR01495, EC 1.1.1.170
   4alpha-carboxy-4beta-methyl-5alpha-cholesta-8,24-dien-3beta-ol + NADP+ → 3-keto-4-methylzymosterol + CO2 + H+ + NADPH  (cytosol)
   Genes: NSDHL or MAGEA2B or MAGEA2
   Evidence: PMID 10369263, 11969204, 12837764, 14506130, 7946524

17. MAR01500, EC 1.1.1.270
   3-keto-4-methylzymosterol + 3 H+ + NADP+ ⇌ 4alpha-methylzymosterol + NADPH  (cytosol)
   Genes: HSD17B7
   Evidence: PMID 11969204, 10544267, 12732193, 12829805

18. MAR01502, EC 1.14.13.72
   4alpha-methylzymosterol + H+ + NADPH + O2 → 4alpha-hydroxymethyl-5alpha-cholesta-8,24-dien-3beta-ol + H2O + NADP+  (cytosol)
   Genes: MSMO1 or FAXDC2

19. MAR01503, EC 1.14.13.72
   4alpha-hydroxymethyl-5alpha-cholesta-8,24-dien-3beta-ol + H+ + NADPH + O2 → 4alpha-formyl-5alpha-cholesta-8,24-dien-3beta-ol + 2 H2O + NADP+  (cytosol)
   Genes: MSMO1 or FAXDC2

20. MAR01504, EC 1.14.13.72
   4alpha-formyl-5alpha-cholesta-8,24-dien-3beta-ol + H+ + NADPH + O2 → 4alpha-carboxy-5alpha-cholesta-8,24-dien-3beta-ol + H2O + NADP+  (cytosol)
   Genes: MSMO1 or FAXDC2

21. MAR01505, EC 1.1.1.170
   4alpha-carboxy-5alpha-cholesta-8,24-dien-3beta-ol + NADP+ → 5alpha-cholesta-8,24-dien-3-one + CO2 + H+ + NADPH  (cytosol)
   Genes: NSDHL
   Evidence: PMID 14506130

22. MAR01509, EC 1.1.1.270
   5alpha-cholesta-8,24-dien-3-one + H+ + NADPH → NADP+ + zymosterol  (cytosol)
   Genes: HSD17B7
   Evidence: PMID 11969204

23. MAR01512, EC 5.3.3.5
   zymosterol → 5alpha-cholesta-7,24-dien-3beta-ol  (cytosol)
   Genes: EBP
   Evidence: PMID 10391218, 10391219, 12133002, 2422166, 7946524

24. MAR01516, EC 1.14.21.6
   5alpha-cholesta-7,24-dien-3beta-ol + H+ + NADPH + O2 → 7-dehydrodesmosterol + 2 H2O + NADP+  (cytosol)
   Genes: SC5D
   Evidence: PMID 12189593, 12812989, 11969204

25. MAR01519, EC 1.3.1.21
   7-dehydrodesmosterol + H+ + NADPH → desmosterol + NADP+  (cytosol)
   Genes: DHCR7
   Evidence: PMID 9465114, 15670717, 9465114, 11111101

26. MAR01526, EC 1.3.1.72
   desmosterol + H+ + NADPH → cholesterol + NADP+  (cytosol)
   Genes: DHCR24
   Evidence: PMID 11519011, 15670717, 7946524, 9465114

27. MAR01496, EC 1.1.1.170
   4alpha-carboxy-4beta-methyl-5alpha-cholesta-8,24-dien-3beta-ol + NAD+ → 3-keto-4-methylzymosterol + CO2 + H+ + NADH  (cytosol)
   Genes: NSDHL
   Evidence: PMID 14506130, 10369263, 11969204, 12837764, 14506130, 7946524 Closed in the default model.

Genes: HMGCR, MVK, PMVK, IDI1, IDI2, FDFT1, SQLE, LSS, CYP51A1, LBR, TM7SF2, MSMO1, FAXDC2, NSDHL, MAGEA2B, MAGEA2, HSD17B7, EBP, SC5D, DHCR7, DHCR24

Subsystem: Cholesterol biosynthesis 1 (Bloch pathway)